One subsystem of 29349.0 (lanl/friendlyNets), a genome-scale metabolic model of Alkalithermobacter paradoxus: 12 reactions and 13 genes.
The model file names no subsystems; reactions are grouped by the subsystem or pathway that their identifiers have in BiGG, VMH, KEGG or MetaCyc, so a group may be only a fragment of its pathway.

1. acetyl-CoA:L-serine O-acetyltransferase, EC 2.3.1.30
   Acetyl-CoA + L-Serine → CoA + O-Acetyl-L-serine  (cytosol)
   Genes: WP_079413406.1

2. O3-acetyl-L-serine:hydrogen-sulfide 2-amino-2-carboxyethyltransferase, EC 2.5.1.47, 2.5.1.65
   H2S + O-Acetyl-L-serine → Acetate + L-Cysteine  (cytosol)
   Genes: WP_079413408.1

3. L-Cysteine:2-oxoglutarate aminotransferase, EC 2.6.1.1, 2.6.1.3
   2-Oxoglutarate + L-Cysteine ⇌ Mercaptopyruvate + L-Glutamate  (cytosol)
   Genes: WP_079411647.1 or WP_079413678.1 or WP_079410793.1

4. 3-Mercaptopyruvate:cyanide sulfurtransferase, EC 2.8.1.2
   Sulfite + Mercaptopyruvate → Pyruvate + H2S2O3  (cytosol)

5. S-Adenosyl-L-homocysteine homocysteinylribohydrolase, EC 3.2.2.9
   S-Adenosyl-homocysteine + H2O ⇌ S-Ribosylhomocysteine + Adenine  (cytosol)
   Genes: WP_079410254.1

6. Methylthioadenosine methylthioribohydrolase, EC 3.2.2.16, 3.2.2.9
   5-Methylthioadenosine + H2O ⇌ Adenine + 5-Methylthio-D-ribose  (cytosol)
   Genes: WP_079410254.1 and WP_079410254.1

7. ATP:L-methionine S-adenosyltransferase, EC 2.5.1.6
   L-Methionine + H2O + ATP → S-Adenosyl-L-methionine + Phosphate + PPi + H+  (cytosol)
   Genes: WP_079412173.1 or WP_024400904.1

8. S-adenosyl-L-methionine carboxy-lyase [(5-deoxy-5-adenosyl)(3-aminopropyl)methylsulfonium-forming], EC 4.1.1.50
   S-Adenosyl-L-methionine + H+ → CO2 + S-Adenosylmethioninamine  (cytosol)
   Genes: WP_079410952.1 or WP_169835137.1

9. S-Adenosylmethioninamine:putrescine 3-aminopropyltransferase, EC 2.5.1.16
   S-Adenosylmethioninamine + Putrescine → Spermidine + H+ + 5-Methylthioadenosine  (cytosol)
   Genes: WP_079410954.1

10. L-methionine:oxidized-thioredoxin S-oxidoreductase, EC 1.8.4.13, 1.8.4.14
   H2O + L-Methionine + trdox ⇌ L-Methionine S-oxide + trdrd  (cytosol)
   Genes: WP_079411187.1

11. L-methionine methanethiol-lyase (deaminating;2-oxobutanoate-forming), EC 4.4.1.11
   H2O + L-Methionine ⇌ MTTL + NH3 + 2-Oxobutyrate  (cytosol)
   Genes: WP_079411495.1

12. S-Adenosyl-L-homocysteine hydrolase, EC 3.3.1.1
   H2O + S-Adenosyl-homocysteine → Homocysteine + Adenosine  (cytosol)

Genes: WP_079413406.1, WP_079410254.1, WP_079413408.1, WP_079412173.1, WP_024400904.1, WP_079411647.1, WP_079413678.1, WP_079410793.1, WP_079411187.1, WP_079411495.1, WP_079410954.1, WP_079410952.1, WP_169835137.1

Subsystem: Cysteine and methionine metabolism